One subsystem of iGC535_Pyruvate (abzuniga22/gem3), a genome-scale metabolic model of Nitrosomonas europaea: 13 reactions and 14 genes.

reaction | equation | compartment | EC | gene rule | PMID
UDPglucose 4-epimerase | UDPglucose ⇌ UDPgalactose | cytosol | 5.1.3.2 | (ALW85_RS02645) and (ALW85_RS03550) | -
3-oxoadipyl-CoA thiolase | CoA + 3-Oxoadipyl-CoA → Acetyl-CoA + Succinyl-CoA | cytosol | 2.3.1.16, 2.3.1.174 | (ALW85_RS07980) or (ALW85_RS11820) | -
Acetate-CoA ligase (ADP-forming) | ATP + CoA + Propionate (n-C3:0) → ADP + Phosphate + Propanoyl-CoA | cytosol | 6.2.1.13 | ALW85_RS12210 | -
Aldehyde dehydrogenase (acetaldehyde, NADP) | Acetaldehyde + H2O + NADP+ → Acetate + 2 H+ + NADPH | cytosol | 1.2.1.-, 1.2.1.4, 1.2.1.5 | ALW85_RS10410 | -
Glycerol-2-phosphate phosphatase | H2O + Glycerol 2-phosphate → Glycerol + Phosphate | cytosol | 3.1.3.19 | ALW85_RS10165 | -
Glycerol kinase | ATP + Glycerol → ADP + Glycerol 3-phosphate + H+ | cytosol | 2.7.1.30 | ALW85_RS01085 | -
Alcohol dehydrogenase (glycerol) | H+ + NADH + D-Glyceraldehyde ⇌ Glycerol + NAD+ | cytosol | 1.1.1.21, 1.1.1.72 | ALW85_RS04745 | -
Glycolate oxidase | Menaquinone 8 + Glycolate → Menaquinol 8 + Glyoxylate | cytosol | - | ALW85_RS03525 and ALW85_RS03520 and ALW85_RS03530 | -
Glycolate oxidase | Glycolate + 2-Demethylmenaquinone 8 → 2-Demethylmenaquinol 8 + Glyoxylate | cytosol | - | ALW85_RS03525 and ALW85_RS03530 and ALW85_RS03520 | -
Lacaldehyde reductase (S-propane-1,2-diol forming) | H+ + L-Lactaldehyde + NADPH → (S)-Propane-1,2-diol + NADP+ | cytosol | - | ALW85_RS04295 | -
3-oxo-5,6-dehydrosuberyl-CoA thiolase | CoA + 3-oxo-5,6-dehydrosuberyl-CoA → Acetyl-CoA + 2,3-dehydroadipyl-CoA | cytosol | 2.3.1.223 | ALW85_RS11820 | -
Propane-1,2-diol:NADP+ 1-oxidoreductase | H+ + NADPH + D-Lactaldehyde → NADP+ + (R)-Propane-1,2-diol | cytosol | 1.1.1 | ALW85_RS04295 | -
Mannose-6-phosphate isomerase | D-Mannose 6-phosphate ⇌ D-Fructose 6-phosphate | cytosol | 5.3.1.8 | ALW85_RS11755 | -

Genes: ALW85_RS02645, ALW85_RS03550, ALW85_RS07980, ALW85_RS11820, ALW85_RS12210, ALW85_RS10410, ALW85_RS10165, ALW85_RS03525, ALW85_RS03520, ALW85_RS03530, ALW85_RS01085, ALW85_RS04295, ALW85_RS04745, ALW85_RS11755

Subsystem: Alternate Carbon Metabolism